One subsystem of bin60.mdl (vicru93/Community-scale-metabolic-modelling-in-AD), a genome-scale metabolic model of an organism or community that the file does not name: 5 reactions.
The model file names no subsystems; reactions are grouped by the subsystem or pathway that their identifiers have in BiGG, VMH, KEGG or MetaCyc, so a group may be only a fragment of its pathway.

1. 2-octaprenyl-6-methoxyphenol hydroxylase (anaerobic)
   2-Octaprenyl-6-methoxyphenol + 3 H2O + 2 ATP + NAD → 2-Octaprenyl-6-methoxy-1,4-benzoquinol + NADH + 2 ADP + 2 Phosphate + 3 H+  (cytosol)

2. protoporphyrinogen oxidase (anaerobic), EC 1.3.3.4
   ProtoporphyrinogenIX + 3 Fumarate → Protoporphyrin + 3 Succinate  (cytosol)

3. S-adenosylmethione:2-demethylmenaquinone methyltransferase
   S-Adenosyl-L-methionine + 2-Demethylmenaquinone 8 → S-Adenosyl-homocysteine + H+ + Menaquinone 8  (cytosol)

4. 2-Octaprenyl-3-methyl-6-methoxy-1,4-benzoquinol hydroxylase (anaerobic)
   2-Octaprenyl3-methyl-6-methoxy- 1,4-benzoquinol + 3 H2O + 2 ATP + NAD → NADH + 2 ADP + 2 Phosphate + 3 H+ + 2-Octaprenyl-3-methyl-5-hydroxy-6-methoxy-1,4-benzoquinol  (cytosol)

5. 2-Octaprenylphenol hydroxylase (anaerobic)
   3 H2O + 2 ATP + NAD + 2-Octaprenylphenol → NADH + 2 ADP + 2 Phosphate + 3 H+ + 2-Octaprenyl-6-hydroxyphenol  (cytosol)

Subsystem: Cofactor and Prosthetic Group Biosynthesis